Path2Models BMID000000142752: Benzoxazinoid biosynthesis
Organism: Chlamydia trachomatis serovar G (strain G/9301)
1 reaction and 2 genes.
The model assigns no subsystems; reactions are grouped by the KEGG pathway of their KEGG reaction, so a group may be only a fragment of its pathway. Arrows are two-way because the pipeline did not curate directions.

- indole + D-glyceraldehyde 3-phosphate ⇌ (1S,2R)-1-C-(indol-3-yl)glycerol 3-phosphate(2-) in the intracellular. (1S,2R)-1-C-(indol-3-yl)glycerol 3-phosphate D-glyceraldehyde-3-phosphate-lyase (EC 4.1.2.8, 4.2.1.20), encoded by CTG9301_00880 or MetaCyc_GJU4_176_MONOMER.